One subsystem of SRR9220376.asm1 (Gibbons-Lab/2021_microbiome_course_data), a genome-scale metabolic model of an organism or community that the file does not name: 3 reactions and 2 genes.
The model file names no subsystems; reactions are grouped by the subsystem or pathway that their identifiers have in BiGG, VMH, KEGG or MetaCyc, so a group may be only a fragment of its pathway.

- ATP [cytosol] + Chloramphenicol [cytosol] + H2O [cytosol] → ADP [cytosol] + Chloramphenicol [extracellular space] + H+ [cytosol] + Phosphate [cytosol]. Chloramphenicol extrusion via ABC system, encoded by k141_11_22.
- Formaldehyde [cytosol] + H+ [periplasm] → Formaldehyde [periplasm] + H+ [cytosol]. Formaldehyde extrusion  pp, encoded by k141_14_124.
- ATP [cytosol] + H2O [cytosol] + Phenylethyl alcohol [cytosol] → ADP [cytosol] + H+ [cytosol] + Phenylethyl alcohol [extracellular space] + Phosphate [cytosol]. Phenylethanol extrusiont via ABC system, encoded by k141_11_22.

Genes: k141_11_22, k141_14_124

Subsystem: Transport, solvent extrusion